Cell Envelope Biosynthesis, Cellulose Metabolism in an organism or community that the file does not name
Subsystem of GCF_964252455.1 (pascalaldo/bigg_models_data), a genome-scale metabolic model of an organism or community that the file does not name. It holds 3 reactions.
The model file names no subsystems; reactions are grouped by the subsystem or pathway that their identifiers have in BiGG, VMH, KEGG or MetaCyc, so a group may be only a fragment of its pathway.

- H2O [cytosol] + 4 UDPglucose [cytosol] → Cellulose (n=4 repeating units) [periplasm] + 4 H+ [cytosol] + 4 UDP [cytosol]. Cellulose synthase  UDP forming, no gene assigned.
- Cellulose (n=4 repeating units) + H2O → 2 Cellobiose in the periplasm. Endo 1 4 D glucanase cellolose, no gene assigned.
- Cellobiose + H2O → 2 D-Glucose in the periplasm. Beta glucosidase  periplasmic, no gene assigned.